One subsystem of Path2Models BMID000000141205, a genome-scale metabolic model of Sulfolobus islandicus (strain L.S.2.15 / Lassen #1): 1 reaction and 2 genes.
The model assigns no subsystems; reactions are grouped by the KEGG pathway of their KEGG reaction, so a group may be only a fragment of its pathway. Arrows are two-way because the pipeline did not curate directions.

1. (S)-3-hydroxyacyl-CoA:NAD+ oxidoreductase, EC 1.1.1.157, 1.1.1.35
   H(+) + NADH(2-) + 3-oxoadipyl-CoA(5-) <=> 3-hydroxyadipyl-CoA + NAD(+)  (intracellular)
   Genes: LS215_RS12605 [LS215_2529] or LS215_RS13000 [LS215_2609]

Genes: LS215_RS12605, LS215_RS13000

Subsystem: Caprolactam degradation